nanno_CCMP537_ori (svooss/iSO1949_N_oceanica-GEM): Alanine and aspartate metabolism
Organism: an organism or community that the file does not name
17 reactions and 21 genes.

1. alanine aminotransferase, mitochondrial
   2-Oxoglutarate + L-Alanine <=> L-Glutamate + Pyruvate  (mitochondrion)
   Genes: evm.model.NODE_11475_length_219056_cov_29.175604.10

2. aspartate aminotransferase, mitochondrial
   2-Oxoglutarate + L-Aspartate <=> L-Glutamate + Oxaloacetate  (mitochondrion)
   Genes: evm.model.NODE_2080_length_84521_cov_33.951492.8 or NSV4U004634.m.21771

3. alanine---tRNA ligase, EC 6.1.1.7
   L-Alanine + ATP + tRNA(Ala) => L-Alanyl-tRNA(Ala) + AMP + 2 H+ + Diphosphate  (mitochondrion)
   Genes: evm.model.NODE_14507_length_122425_cov_25.969965.13 or evm.model.NODE_9029_length_32079_cov_42.798809.9

4. asparagine---tRNA ligase
   L-Asparagine + ATP + tRNA(Asn) => AMP + L-Asparaginyl-tRNA(Asn) + H+ + Diphosphate  (mitochondrion)
   Genes: evm.model.NODE_1352_length_97678_cov_23.876482.24 or NSV4U001830.m.17341

5. L-aspartate oxidase
   L-Aspartate + H2O + O2 => Hydrogen peroxide + Ammonium + Oxaloacetate  (cytoplasm)
   Genes: evm.model.NODE_26505_length_35753_cov_31.399323.9 Closed in the default model.

6. Pyruvate carboxylase
   ATP + Bicarbonate + Pyruvate <=> ADP + H+ + Oxaloacetate + Phosphate  (cytoplasm)
   Genes: evm.model.NODE_2082_length_84249_cov_40.433144.3

7. L-aspartate oxidase, mitochondria, EC 1.4.3.16, 1.4.3.2
   L-Aspartate + H2O + O2 => Hydrogen peroxide + Ammonium + Oxaloacetate  (mitochondrion)
   Genes: evm.model.NODE_26505_length_35753_cov_31.399323.9

8. aspartate---tRNA ligase
   L-Aspartate + ATP + tRNA(Asp) => AMP + L-Aspartyl-tRNA(Asp) + H+ + Diphosphate  (mitochondrion)
   Genes: evm.model.NODE_11475_length_219056_cov_29.175604.46

9. alanine---glyoxylate aminotransferase
   L-Alanine + Glyoxylate => Glycine + Pyruvate  (mitochondrion)
   Genes: NSV4U001947.m.17558 or NSV4U007648.m.25882

10. alanine---glyoxylate aminotransferase, glyoxysome
   L-Alanine + Glyoxylate => Glycine + Pyruvate  (peroxisome)
   Genes: NSV4U001947.m.17558 or NSV4U007648.m.25882

11. aspartate aminotransferase, chloroplast, EC 2.6.1.1
   2-Oxoglutarate + L-Aspartate <=> L-Glutamate + Oxaloacetate  (H)
   Genes: NSV4U004634.m.21771

12. asparagine synthase (glutamine-hydrolysing)
   L-Aspartate + ATP + L-Glutamine + H2O => AMP + L-Asparagine + L-Glutamate + H+ + Diphosphate  (cytoplasm)
   Genes: evm.model.NODE_6552_length_109823_cov_27.990576.1 or NSV4U000449.m.14763 or NSV4U010910.m.29752

13. asparaginase, EC 3.5.1.1, 3.5.1.38, 3.5.5.4
   L-Asparagine + H+ + H2O => L-Aspartate + Ammonium  (peroxisome)
   Genes: NSV4U003721.m.20372 or NSV4U010906.m.29744 Closed in the default model.

14. pyruvate dehydrogenase (acetyl-transferring), EC 1.2.4.1, 2.2.1.6, 4.1.1.1
   H+ + Pyruvate + Thiamine diphosphate => 2-(alpha-Hydroxyethyl)thiamine diphosphate + CO2  (H)
   Genes: evm.model.NODE_3714_length_41776_cov_46.734798.8

15. pyruvate dehydrogenase (dihydrolipoamide acetyltransferase), chloroplast, EC 2.3.1.12, 2.3.1.168
   S-Acetyldihydrolipoamide + CoA <=> Acetyl-CoA + Dihydrolipoamide  (H)
   Genes: evm.model.NODE_7767_length_6036_cov_51.332172.1

16. dihydrolipoamide dehydrogenase (E3), chloroplast, EC 1.8.1, 1.8.1.4
   Dihydrolipoamide + NAD+ <=> H+ + Lipoamide + NADH  (H)
   Genes: evm.model.NODE_5111_length_67305_cov_25.220356.2

17. pyruvate dehydrogenase (dihydrolipoamide acetyltransferase), EC 2.3.1.12, 2.3.1.168
   S-Acetyldihydrolipoamide + CoA <=> Acetyl-CoA + Dihydrolipoamide  (mitochondrion)
   Genes: evm.model.NODE_2041_length_15149_cov_35.038090.3

Genes: evm.model.NODE_11475_length_219056_cov_29.175604.10, evm.model.NODE_14507_length_122425_cov_25.969965.13, evm.model.NODE_9029_length_32079_cov_42.798809.9, evm.model.NODE_1352_length_97678_cov_23.876482.24, NSV4U001830.m.17341, evm.model.NODE_26505_length_35753_cov_31.399323.9, evm.model.NODE_11475_length_219056_cov_29.175604.46, NSV4U001947.m.17558, NSV4U007648.m.25882, NSV4U004634.m.21771, evm.model.NODE_6552_length_109823_cov_27.990576.1, NSV4U000449.m.14763, NSV4U010910.m.29752, NSV4U003721.m.20372, NSV4U010906.m.29744, evm.model.NODE_2080_length_84521_cov_33.951492.8, evm.model.NODE_3714_length_41776_cov_46.734798.8, evm.model.NODE_7767_length_6036_cov_51.332172.1, evm.model.NODE_2041_length_15149_cov_35.038090.3, evm.model.NODE_5111_length_67305_cov_25.220356.2, evm.model.NODE_2082_length_84249_cov_40.433144.3